BiGGr 562_50214: Glutamate metabolism
Organism: Escherichia coli (genome 562.50214)
4 reactions and 6 genes.
The model file names no subsystems; reactions are grouped by the subsystem or pathway that their identifiers have in BiGG, VMH, KEGG or MetaCyc, so a group may be only a fragment of its pathway.

- L-glutamine + H2O => L-glutamate(1-) + ammonium in the periplasm. glutaminase (EC 1.4.1.13, 1.4.7.1, 3.5.1.2), encoded by JFBCMFDJ_01581.
- L-glutamate(1-) + hydron => gamma-aminobutyric acid + CO2 in the cytosol. Glutamate Decarboxylase (EC 4.1.1.15), encoded by JFBCMFDJ_00953 or JFBCMFDJ_03153.
- 2-oxoglutarate(2-) + L-glutamine + hydron + NADPH(4-) => 2 L-glutamate(1-) + NADP(3-) in the cytosol. glutamate synthase (NADPH) (EC 1.4.1.13), encoded by JFBCMFDJ_01242 and JFBCMFDJ_01243.
- ATP(4-) + L-glutamate(1-) + ammonium => ADP(3-) + L-glutamine + hydron + phosphate in the cytosol. glutamine synthetase (EC 6.3.1.2), encoded by JFBCMFDJ_00572.

Genes: JFBCMFDJ_00953, JFBCMFDJ_03153, JFBCMFDJ_01581, JFBCMFDJ_01242, JFBCMFDJ_01243, JFBCMFDJ_00572